Chlorocyclohexane and chlorobenzene degradation in an organism or community that the file does not name
Subsystem of model.sbml (mishakula-group/BioEMMA_article), a genome-scale metabolic model of an organism or community that the file does not name. It holds 9 reactions and 6 genes.
The model file names no subsystems; reactions are grouped by the subsystem or pathway that their identifiers have in BiGG, VMH, KEGG or MetaCyc, so a group may be only a fragment of its pathway.

- H2O + Protoanemonin <-> H+ + cis-Acetylacrylate in the cytosol. Protoanemonin lactonohydrolase (EC 3.1.1.45), encoded by eco:b3830 or sbc:SbBS512_E3428 or dpg:DESPIGER_0862 or edj:ECDH1ME8569_2900 or edj:ECDH1ME8569_2899.
- H2O + 2,5-Dichloro-carboxymethylenebut-2-en-4-olide -> H+ + 2,5-Dichloro-4-oxohex-2-enedioate in the cytosol. 4-carboxymethylenebut-2-en-4-olide lactonohydrolase (EC 3.1.1.45), encoded by eco:b3830 or sbc:SbBS512_E3428 or dpg:DESPIGER_0862 or edj:ECDH1ME8569_2900 or edj:ECDH1ME8569_2899.
- H2O + beta-BHC <-> H+ + Cl- + beta-2,3,4,5,6-Pentachlorocyclohexanol in the cytosol. beta-hexachlorocyclohexane halidohydrolase (EC 3.8.1.5), encoded by dia:Dtpsy_1592.
- H2O + beta-2,3,4,5,6-Pentachlorocyclohexanol <-> H+ + Cl- + beta-2,3,5,6-Tetrachloro-1,4-cyclohexanediol in the cytosol. beta-2,3,4,5,6-Pentachlorocyclohexanol halidohydrolase (EC 3.8.1.5), encoded by dia:Dtpsy_1592.
- H2O + 1,3,4,6-Tetrachloro-1,4-cyclohexadiene <-> H+ + Cl- + 2,4,5-Trichloro-2,5-cyclohexadiene-1-ol in the cytosol. 1,3,4,6-Tetrachloro-1,4-cyclohexadiene chlorohydrolase (EC 3.8.1.5), encoded by dia:Dtpsy_1592.
- H2O + 2,4,5-Trichloro-2,5-cyclohexadiene-1-ol <-> H+ + Cl- + 2,5-Dichloro-2,5-cyclohexadiene-1,4-diol in the cytosol. LINB2-RXN (EC 3.8.1.5), encoded by dia:Dtpsy_1592.
- H2O + 2,3,5-Trichlorodienelactone -> H+ + 2,3,5-Trichloromaleylacetate in the cytosol. 2,3,5-trichlorodienelactone lactonohydrolase (EC 3.1.1.45), encoded by eco:b3830 or sbc:SbBS512_E3428 or dpg:DESPIGER_0862 or edj:ECDH1ME8569_2900 or edj:ECDH1ME8569_2899.
- H2O + 4-Carboxymethylenebut-2-en-4-olide <-> H+ + Maleylacetate in the cytosol. 4-Carboxymethylenebut-2-en-4-olide lactonohydrolase (EC 3.1.1.45), encoded by eco:b3830 or sbc:SbBS512_E3428 or dpg:DESPIGER_0862 or edj:ECDH1ME8569_2900 or edj:ECDH1ME8569_2899.
- H2O + trans-4-Carboxymethylenebut-2-en-4-olide <-> H+ + Maleylacetate in the cytosol. 4-carboxymethylenebut-2-en-4-olide lactonohydrolase (EC 3.1.1.45), encoded by eco:b3830 or sbc:SbBS512_E3428 or dpg:DESPIGER_0862 or edj:ECDH1ME8569_2900 or edj:ECDH1ME8569_2899.